Biosynthesis of unsaturated fatty acids in Saccharomyces cerevisiae S288C
Subsystem of Model Exported from COBRA Toolbox (hongzhonglu/yeast_GEM_multi_omics_analysis), a genome-scale metabolic model of Saccharomyces cerevisiae S288C. It holds 22 reactions and 5 genes.

1. enoyl-ACP reductase (butanoyl-ACP) (r_2151)
   H+ + NADPH + trans-but-2-enoyl-ACP → NADP(+) + butanoyl-ACP  (cytoplasm)
   Genes: ETR1

2. enoyl-ACP reductase (hexanoyl-ACP) (r_2152)
   H+ + NADPH + trans-hex-2-enoyl-ACP → NADP(+) + hexanoyl-ACP  (cytoplasm)
   Genes: ETR1

3. enoyl-ACP reductase (octanoyl-ACP) (r_2153)
   H+ + NADPH + trans-oct-2-enoyl-ACP → NADP(+) + octanoyl-ACP  (cytoplasm)
   Genes: ETR1

4. elongase I (3-oxotetradecanoyl-CoA) (r_2154)
   lauroyl-CoA + malonyl-CoA + H+ → CO2 + CoA + 3-oxotetradecanoyl-CoA  (cytoplasm)
   Genes: ELO1

5. B-ketoacyl-CoA reductase ((S)-3-hydroxytetradecanoyl-CoA) (r_2161)
   H+ + 3-oxotetradecanoyl-CoA + NADPH → NADP(+) + (S)-3-hydroxytetradecanoyl-CoA  (cytoplasm)
   Genes: IFA38

6. B-ketoacyl-CoA reductase (3-hydroxyoctadecanoyl-CoA) (r_2163)
   H+ + 3-oxooctadecanoyl-CoA + NADPH → NADP(+) + 3-hydroxyoctadecanoyl-CoA  (cytoplasm)
   Genes: IFA38

7. B-ketoacyl-CoA reductase (3-hydroxyicosanoyl-CoA) (r_2164)
   H+ + 3-oxoicosanoyl-CoA + NADPH → NADP(+) + 3-hydroxyicosanoyl-CoA  (cytoplasm)
   Genes: IFA38

8. B-ketoacyl-CoA reductase (3-hydroxydocosanoyl-CoA) (r_2165)
   H+ + 3-oxodocosanoyl-CoA + NADPH → NADP(+) + 3-hydroxydocosanoyl-CoA  (cytoplasm)
   Genes: IFA38

9. B-ketoacyl-CoA reductase (3-hydroxytetracosanoyl-CoA) (r_2166)
   H+ + 3-oxotetracosanoyl-CoA + NADPH → NADP(+) + 3-hydroxytetracosanoyl-CoA  (cytoplasm)
   Genes: IFA38
   Note: MetaNetX ID curated (PR #220)

10. B-ketoacyl-CoA reductase ((S)-3-hydroxyhexacosanoyl-CoA) (r_2167)
   H+ + 3-oxohexacosanoyl-CoA + NADPH → NADP(+) + (S)-3-hydroxyhexacosanoyl-CoA  (cytoplasm)
   Genes: IFA38

11. trans-2-enoyl-CoA reductase (n-C14:0CoA) (r_2175)
   H+ + NADPH + trans-tetradec-2-enoyl-CoA → myristoyl-CoA + NADP(+)  (cytoplasm)
   Genes: TSC13

12. elongase I (3-oxopalmitoyl-CoA) (r_2155)
   malonyl-CoA + H+ + myristoyl-CoA → CO2 + CoA + 3-oxopalmitoyl-CoA  (cytoplasm)
   Genes: ELO1

13. B-ketoacyl-CoA reductase ((S)-3-hydroxypalmitoyl-CoA) (r_2162)
   H+ + 3-oxopalmitoyl-CoA + NADPH → NADP(+) + (S)-3-hydroxypalmitoyl-CoA  (cytoplasm)
   Genes: IFA38

14. trans-2-enoyl-CoA reductase (n-C16:0CoA) (r_2176)
   H+ + NADPH + trans-hexadec-2-enoyl-CoA → palmitoyl-CoA + NADP(+)  (cytoplasm)
   Genes: TSC13

15. palmitoyl-CoA desaturase (n-C16:0CoA -> n-C16:1CoA), ER membrane (r_2182)
   H+ + palmitoyl-CoA + oxygen + NADH → 2 H2O + palmitoleoyl-CoA(4-) + NAD  (cytoplasm)
   Genes: OLE1

16. trans-2-enoyl-CoA reductase (n-C18:0CoA) (r_2177)
   H+ + NADPH + trans-octadec-2-enoyl-CoA → stearoyl-CoA + NADP(+)  (cytoplasm)
   Genes: TSC13

17. stearoyl-CoA desaturase (n-C18:0CoA -> n-C18:1CoA), ER membrane (r_2183)
   H+ + stearoyl-CoA + oxygen + NADH → 2 H2O + NAD + oleoyl-CoA  (cytoplasm)
   Genes: OLE1

18. trans-2-enoyl-CoA reductase (n-C20:0CoA) (r_2178)
   H+ + NADPH + trans-icos-2-enoyl-CoA → icosanoyl-CoA + NADP(+)  (cytoplasm)
   Genes: TSC13

19. trans-2-enoyl-CoA reductase (n-C22:0CoA) (r_2179)
   H+ + NADPH + trans-docos-2-enoyl-CoA → docosanoyl-CoA + NADP(+)  (cytoplasm)
   Genes: TSC13

20. trans-2-enoyl-CoA reductase (n-C24:0CoA) (r_2180)
   H+ + NADPH + trans-tetracos-2-enoyl-CoA → tetracosanoyl-CoA + NADP(+)  (cytoplasm)
   Genes: TSC13

21. trans-2-enoyl-CoA reductase (n-C26:0CoA) (r_2181)
   H+ + NADPH + trans-hexacos-2-enoyl-CoA → NADP(+) + hexacosanoyl-CoA  (cytoplasm)
   Genes: TSC13

22. palmitoyl-CoA hydrolase (r_4583)
   H2O + trans-2,cis-9-octadecadienoyl-CoA → CoA + H+ + (9Z,12Z)-octadecadienoate  (cytoplasm)
   Note: metabolites observed in metabolomics data (PR #156)

Genes: ETR1, ELO1, IFA38, TSC13, OLE1